# De Novo Triacylglycerol Biosynthesis TG(18:0/18:2(9Z,12Z)/22:0) (SMP0096067, PW097090)

Organism: Drosophila melanogaster
Category: Metabolic

## Description
A triglyceride (TG, triacylglycerol, TAG, or triacylglyceride) is an ester derived from glycerol and three fatty acids. Triglycerides are the main constituents of body fat in humans and other animals, as well as vegetable fat (Wikipedia). De novo biosynthesis of triglycerides is also known as the phosphatidic acid pathway. All membrane-localized enzymes are coloured dark green in the image. First, dihydroxyacetone phosphate (or glycerone phosphate) from glycolysis is used by the cytoplasmic enzyme glycerol-3-phosphate dehydrogenase [NAD(+)] to synthesize sn-glycerol 3-phosphate. Second, the mitochondrial outer membrane enzyme glycerol-3-phosphate acyltransferase esterifies an acyl-group to the sn-1 position of sn-glycerol 3-phosphate to form 1-acyl-sn-glycerol 3-phosphate (lysophosphatidic acid or LPA). The next three steps are localized to the endoplasmic reticulum membrane. The enzyme 1-acyl-sn-glycerol-3-phosphate acyltransferase converts LPA into phosphatidic acid (1,2-diacyl-sn-glycerol 3-phosphate) by esterifying an acyl-group to the sn-2 position of the glycerol backbone. Next, phosphatidate phosphatase catalyzes the conversion of phosphatidic acid into diacylglycerol. Last, the enzyme diacylglycerol O-acyltransferase synthesizes triacylglycerol from diacylglycerol and a fatty acyl-CoA.

## Proteins
Putative phosphatidate phosphatase (wun, Q9V576); BcDNA.GH07066 (mino, Q9Y137); O-acyltransferase (CG8112, Q8MYW9); 1-acyl-sn-glycerol-3-phosphate acyltransferase (Agpat1, Q9VYJ4); Glycerol-3-phosphate dehydrogenase [NAD(+)], cytoplasmic (Gpdh, Q9VML0)

## Metabolites
Coenzyme A; DG(18:0/18:2(9Z,12Z)/0:0); Dihydroxyacetone phosphate; Docosanoyl-CoA; Glycerol 3-phosphate; Hydrogen Ion; LPA(18:0/0:0); Linoleoyl-CoA; NAD; NADH; PA(18:0/18:2(9Z,12Z)); Phosphate; Stearoyl-CoA; TG(18:0/18:2(9Z,12Z)/22:0); Water

## Reactions
1. NADH + Dihydroxyacetone phosphate + Hydrogen Ion => NAD + Glycerol 3-phosphate; catalyst: Glycerol-3-phosphate dehydrogenase [NAD(+)], cytoplasmic (Gpdh)
2. Stearoyl-CoA + Glycerol 3-phosphate => Coenzyme A + LPA(18:0/0:0); catalyst: BcDNA.GH07066 (mino)
3. Transport: LPA(18:0/0:0) [Mitochondrial Outer Membrane] => LPA(18:0/0:0) [Endoplasmic Reticulum Membrane]
4. Linoleoyl-CoA + LPA(18:0/0:0) => Coenzyme A + PA(18:0/18:2(9Z,12Z)); catalyst: 1-acyl-sn-glycerol-3-phosphate acyltransferase (Agpat1)
5. Water + PA(18:0/18:2(9Z,12Z)) => DG(18:0/18:2(9Z,12Z)/0:0) + Phosphate; catalyst: Phosphatidate phosphatase (wun)
6. DG(18:0/18:2(9Z,12Z)/0:0) + Docosanoyl-CoA => TG(18:0/18:2(9Z,12Z)/22:0) + Coenzyme A; catalyst: O-acyltransferase (CG8112)

## Linked pathways
Glycolysis via Dihydroxyacetone phosphate